Vitamin B12 metabolism in Klebsiella pneumoniae subsp pneumoniae KPNIH22
Subsystem of AGORA2 Klebsiella pneumoniae subsp pneumoniae KPNIH22, a genome-scale metabolic model of Klebsiella pneumoniae subsp pneumoniae KPNIH22, version 2.01. It holds 38 reactions and 35 genes.
Reactions are grouped by the subsystem they have in other AGORA2 strains.

- ATP + Cobinamide + H+ <-> Adenosyl cobinamide + triphosphate(5-) in the cytoplasm. Cobinamide adenyltransferase (EC 2.5.1.17), encoded by KPNIH22_RS10300.
- adenosyl-cobyric acid + 1-Aminopropan-2-ol <-> Adenosyl cobinamide + H2O in the cytoplasm. adenosylcobinamide amidohydrolase (EC 3.5.1.90), encoded by WP_002898593.1.
- Adenosyl cobinamide + ATP -> Adenosyl cobinamide phosphate + ADP + H+ in the cytoplasm. Adenosyl cobinamide kinase (EC 2.7.1.156), encoded by KPNIH22_RS01940 or WP_002912697.1 or KPNIH22_RS24520 or WP_002888368.1.
- Adenosyl cobinamide phosphate + GTP + H+ -> Adenosine-GDP-cobinamide + Diphosphate in the cytoplasm. Adenosyl cobinamide phosphate guanyltransferase (EC 2.7.1.156), encoded by 1168063.3.5274_35.peg.
- Adenosine-GDP-cobinamide + N1-(alpha-D-ribosyl)-5,6-dimethylbenzimidazole -> Adenosylcobalamin + GMP + H+ in the cytoplasm. Adenosylcobalamin 5-phosphate synthase (EC 3.1.3.73), encoded by 1168063.3.4465_37.peg.
- ATP + Cob(I)alamin + H+ <-> Adenosylcobalamin + triphosphate(5-) in the cytoplasm. cob(I)alamin adenosyltransferase (EC 2.5.1.17), no gene assigned.
- Adenosyl cobinamide + GTP -> Adenosyl cobinamide phosphate + GDP + H+ in the cytoplasm. Adenosyl cobinamide kinase (GTP) (EC 2.7.1.156), encoded by KPNIH22_RS01940 or WP_002888368.1 or KPNIH22_RS24520 or WP_002912697.1.
- 2 Cob(I)alamin + H+ + NAD+ <-> 2 Cob(II)alamin + NADH in the cytoplasm. NADH cobIIalamin oxidoreductase (EC 1.16.1.4), encoded by KPNIH22_RS19055.
- S-Adenosyl-L-methionine + cobalt-precorrin 3 -> S-Adenosyl-L-homocysteine + cobalt-precorrin 4 in the cytoplasm. precorrin-3B C17-methyltransferase (EC 2.1.1.131), encoded by 1168063.3.5264_9.peg or 1168063.3.5265_9.peg.
- S-Adenosyl-L-methionine + Precorrin 1 <-> S-Adenosyl-L-homocysteine + dihydrosirohydrochlorin in the cytoplasm. S adenosyl L methionine precorrin 1 C methyltransferase, encoded by KPNIH22_RS09305 or KPNIH22_RS26395.
- S-Adenosyl-L-methionine + Uroporphyrinogen III <-> S-Adenosyl-L-homocysteine + H+ + Precorrin 1 in the cytoplasm. S adenosyl L methionine uroporphyrinogen III C methyltransferase, encoded by KPNIH22_RS09305 or KPNIH22_RS26395.
- S-Adenosyl-L-methionine + dihydrosirohydrochlorin -> S-Adenosyl-L-homocysteine + H+ + Precorrin 3 A in the cytoplasm. precorrin-2 C20-methyltransferase (EC 2.1.1.130), encoded by 1168063.3.5268.peg.
- dihydrosirohydrochlorin + NAD+ -> H+ + NADH + sirohydrochlorin in the cytoplasm. sirohydrochlorin dehydrogenase (NAD) (EC 1.3.1.76, 2.1.1.107), encoded by 1168063.3.323_1_2.peg or 1168063.3.323_1_2.peg or 1168063.3.3804_1.peg or 1168063.3.3804_1.peg.
- Co2+ + sirohydrochlorin -> cobalt-precorrin 2 + H+ in the cytoplasm. sirohydrochlorin cobaltochelatase, irreversible (EC 4.99.1.3), encoded by 1168063.3.5267_3.peg.
- Fe2+ + sirohydrochlorin -> 3 H+ + Siroheme in the cytoplasm. sirohydrochlorin ferrochelatase (EC 2.1.1.107, 1.3.1.76, 4.99.1.4), encoded by KPNIH22_RS26395 or KPNIH22_RS09305 or KPNIH22_RS01975.
- S-Adenosyl-L-methionine + cobalt-precorrin 4 -> S-Adenosyl-L-homocysteine + cobalt-precorrin 5 + H+ in the cytoplasm. precorrin-4 C11-methyltransferase (EC 2.1.1.133), no gene assigned.
- S-Adenosyl-L-methionine + cobalt-precorrin 5 + H2O -> Acetaldehyde + S-Adenosyl-L-homocysteine + cobalt-precorrin 6 + H+ in the cytoplasm. precorrin-5 C1-methyltransferase (EC 2.1.1.-), no gene assigned.
- cobalt-precorrin 6 + H+ + NADPH -> cobalt-dihydro-precorrin 6 + NADP+ in the cytoplasm. precorrin-6A reductase (EC 1.3.1.54), encoded by 1168063.3.5266_15.peg.
- 2 S-Adenosyl-L-methionine + cobalt-dihydro-precorrin 6 -> 2 S-Adenosyl-L-homocysteine + CO2 + cobalt-precorrin 8 + H+ in the cytoplasm. precorrin-6Y C5,15-methyltransferase (decarboxylating) (EC 2.1.1.132), encoded by 1168063.3.5261_21.peg.
- cobalt-precorrin 8 <-> Cobyrinate in the cytoplasm. precorrin-8X methylmutase (EC 5.4.1.2), encoded by 1168063.3.5259_24.peg.
- 2 ATP + Cobyrinate + 2 L-glutamine + H2O -> 2 ADP + Cob(II)yrinate a,c diamide + 2 L-glutamate + H+ + Diphosphate in the cytoplasm. Cob(II)yrinate a,c-diamide synthase (glutamine-hydrolysing) (EC 6.3.1.-), encoded by 1168063.3.5257_27.peg.
- 2 Cob(II)yrinate a,c diamide + NADH -> 2 Cob(I)yrinate a,c diamide + H+ + NAD+ in the cytoplasm. cob(II)yrinic acid a,c-diamide reductase (EC 1.16.8.1), no gene assigned.
- ATP + Cob(I)yrinate a,c diamide + H+ -> Adenosyl cobyrinate diamide + triphosphate(5-) in the cytoplasm. cob(I)yrinic acid a,c-diamide adenosyltransferase (EC 2.5.1.17), encoded by 1168063.3.1818_30.peg or 1168063.3.2171_30.peg or 1168063.3.3600_31.peg.
- Adenosyl cobyrinate diamide + 4 ATP + 4 L-glutamine + 4 H2O -> adenosyl-cobyric acid + 4 ADP + 4 L-glutamate + 4 H+ + 4 phosphate in the cytoplasm. adenosylcobyric acid synthase (glutamine-hydrolysing) (EC 6.3.5.10), encoded by 1168063.3.5273.peg.
- adenosyl-cobyric acid + 1-Aminopropan-2-ol + ATP -> Adenosyl cobinamide + ADP + H+ + phosphate in the cytoplasm. adenosylcobinamide-phosphate synthase (EC 6.3.1.10), encoded by 1168063.3.3712.peg.
- adenosyl-cobyric acid + D-1-Aminopropan-2-ol O-phosphate + ATP -> Adenosyl cobinamide phosphate + ADP + H+ + phosphate in the cytoplasm. adenosylcobinamide-phosphate synthase (EC 6.3.1.10), encoded by 1168063.3.5258_33.peg.
- S-Adenosyl-L-methionine + Cobalt-precorrin-5b -> S-Adenosyl-L-homocysteine + cobalt-precorrin 6 in the cytoplasm. Precorrin-5 C1-methyltransferase, step 2, encoded by 1168063.3.5260_13.peg.
- 2 S-Adenosyl-L-methionine + Coproporphyrinogen III -> 2 CO2 + 2 5-Deoxyadenosine + 2 L-methionine + Protoporphyrinogen IX in the cytoplasm. Oxygen Independent coproporphyrinogen-III oxidase (EC 1.3.99.22), encoded by KPNIH22_RS11815.
- 3 Fumarate + Protoporphyrinogen IX -> Protoporphyrin + 3 Succinate in the cytoplasm. protoporphyrinogen oxidase (anaerobic) (EC 1.3.3.4), encoded by KPNIH22_RS08165.
- ATP + L-threonine -> ADP + H+ + L-Threonine O-3-phosphate in the cytoplasm. L threonine kinase (EC 2.7.1.177), no gene assigned.
- H+ + L-Threonine O-3-phosphate -> D-1-Aminopropan-2-ol O-phosphate + CO2 in the cytoplasm. threonine-phosphate decarboxylase (EC 4.1.1.81), encoded by 1168063.3.1809.peg.
- S-Adenosyl-L-methionine + Precorrin 3B -> S-Adenosyl-L-homocysteine + 3 H+ + Precorrin 4 in the cytoplasm. precorrin-3B C17-methyltransferase (EC 2.1.1.131), encoded by 1168063.3.5264_9.peg or 1168063.3.5265_9.peg.
- S-Adenosyl-L-methionine + Precorrin 4 -> S-Adenosyl-L-homocysteine + H+ + Precorrin 5 in the cytoplasm. precorrin-4 C11-methyltransferase (EC 2.1.1.133), encoded by 1168063.3.5263.peg.
- H+ + NADPH + Precorrin 6A -> NADP+ + Precorrin 6B in the cytoplasm. precorrin-6A reductase (EC 1.3.1.54), encoded by 1168063.3.5266_15.peg.
- 2 S-Adenosyl-L-methionine + Precorrin 6B -> 2 S-Adenosyl-L-homocysteine + CO2 + 2 H+ + Precorrin 8 in the cytoplasm. precorrin-6Y C5,15-methyltransferase (decarboxylating) (EC 2.1.1.132), encoded by 1168063.3.5262_17.peg.
- H+ + Precorrin 8 -> Hydrogenobyrinate in the cytoplasm. precorrin-8X methylmutase (EC 5.4.1.2), encoded by 1168063.3.5259_24.peg.
- 2 ATP + 2 L-glutamine + H2O + Hydrogenobyrinate -> 2 ADP + 2 L-glutamate + H+ + Hydrogenobyrinate a,c diamide + Diphosphate in the cytoplasm. Hydrogenobyrinate  <=> Hydrogenobyrinate a,c diamide (EC 6.3.5.9, 6.3.5.11), encoded by 1168063.3.5257_27.peg.
- N1-(5-Phospho-alpha-D-ribosyl)-5,6-dimethylbenzimidazole + H2O -> phosphate + N1-(alpha-D-ribosyl)-5,6-dimethylbenzimidazole in the cytoplasm. alpha-ribazole 5-phosphate phosphatase (EC 3.1.3.-), encoded by KPNIH22_RS22860.

Genes: 1168063.3.5274_35.peg, WP_002898593.1, 1168063.3.3712.peg, 1168063.3.5258_33.peg, 1168063.3.5273.peg, KPNIH22_RS01940, WP_002912697.1, KPNIH22_RS24520, WP_002888368.1, 1168063.3.4465_37.peg, KPNIH22_RS10300, KPNIH22_RS19055, 1168063.3.5264_9.peg, 1168063.3.5265_9.peg, 1168063.3.5260_13.peg, 1168063.3.5261_21.peg, 1168063.3.5266_15.peg, 1168063.3.5259_24.peg, KPNIH22_RS11815, 1168063.3.1818_30.peg, 1168063.3.2171_30.peg, 1168063.3.3600_31.peg, 1168063.3.5257_27.peg, KPNIH22_RS09305, KPNIH22_RS26395, 1168063.3.5263.peg, 1168063.3.5268.peg, 1168063.3.5262_17.peg, KPNIH22_RS08165, KPNIH22_RS22860, 1168063.3.5267_3.peg, 1168063.3.323_1_2.peg, 1168063.3.3804_1.peg, KPNIH22_RS01975, 1168063.3.1809.peg